Tetrahydrobiopterin metabolism in Helicobacter pylori Hp P 8
Subsystem of AGORA2 Helicobacter pylori Hp P 8, a genome-scale metabolic model of Helicobacter pylori Hp P 8, version 2.01. It holds 3 reactions and 2 genes.
Reactions are grouped by the subsystem they have in other AGORA2 strains.

reaction | equation | compartment | EC | gene rule | PMID
DHPR: 6, 7-Dihydropteridine Reductase | 6,7-dihydrobiopterin + H+ + NADH => NAD+ + 5,6,7,8-tetrahydrobiopterin | cytoplasm | 1.5.1.34 | AYS68_RS05335 | -
GTPCI: GTP Cyclohydrolase I | GTP + H2O => 7,8-dihydroneopterin 3-triphosphate(4-) + Formate + H+ | cytoplasm | 3.5.4.16 | 992077.3.1092_1.peg | -
r0398: NADPH:6, 7-Dihydropteridine Oxidoreductase Ec:1.5.1.34 | 6,7-dihydrobiopterin + H+ + NADPH => NADP+ + 5,6,7,8-tetrahydrobiopterin | cytoplasm | - | AYS68_RS05335 | -